Non-homologous end-joining - Achromobacter sp. 77
KEGG pathway acho03450
Organism: Achromobacter sp. 77 (Prokaryotes > Bacteria > Betaproteobacteria > Achromobacter)
The steps and any description are KEGG's general ones. This genome's genes are matched to them by orthology.
Only part of this genome's gene assignments is listed here.
Class: Genetic Information Processing > Replication and repair

Nonhomologous end joining (NHEJ) eliminates DNA double-strand breaks (DSBs) by direct ligation. NHEJ involves binding of the KU heterodimer to double-stranded DNA ends, recruitment of DNA-PKcs (MRX complex in yeast), processing of ends, and recruitment of the DNA ligase IV (LIG4)-XRCC4 complex, which brings about ligation. A recent study shows that bacteria accomplish NHEJ using just two proteins (Ku and DNA ligase), whereas eukaryotes require many factors. NHEJ repairs DSBs at all stages of the cell cycle, bringing about the ligation of two DNA DSBs without the need for sequence homology, and so is error-prone.

Genes:
ligD (H4P35_13505): DNA ligase D [K01971; EC 6.5.1.1]
